Model Exported from COBRA Toolbox (HerbertYao/algal-pcFBA): Amino acid metabolism: Arginine and proline metabolism
Organism: an organism or community that the file does not name
4 reactions and 6 genes.

reaction | equation | compartment | EC | gene rule | PMID
NanoG0034: acetylornithine transaminase | L-Glutamate + 2-Acetamido-5-oxopentanoate <-> 2-Oxoglutarate + N2-Acetyl-L-ornithine | chloroplast | 2.6.1.11 | CHLREDRAFT_139007 | -
NanoG0051: glutamate dehydrogenase (nadp+) | L-Glutamate + H2O + NADP+ <-> 2-Oxoglutarate + 2 H+ + Ammonia + Reduced nicotinamide adenine dinucleotide phosphate | chloroplast | 1.4.1.4 | CHLREDRAFT_137469 or CHLREDRAFT_140487 or CHLREDRAFT_123659 | -
NanoG0055: amidase | H2O + 4-Guanidinobutanamide -> H+ + Ammonia + 4-Guanidinobutanoate | chloroplast | 3.5.1.4 | CHLREDRAFT_188401 | -
NanoG0064: succinylglutamate-semialdehyde dehydrogenase | H2O + NAD+ + N-Succinyl-L-glutamate 5-semialdehyde -> 2 H+ + Reduced nicotinamide adenine dinucleotide + N-Succinyl-L-glutamate | chloroplast | 1.2.1.71 | CHLREDRAFT_118012 | -

Genes: CHLREDRAFT_139007, CHLREDRAFT_137469, CHLREDRAFT_140487, CHLREDRAFT_123659, CHLREDRAFT_188401, CHLREDRAFT_118012